Path2Models BMID000000142551: Sulfur metabolism
Organism: Escherichia coli O104:H4 (strain 2009EL-2050)
14 reactions and 13 genes.
The model assigns no subsystems; reactions are grouped by the KEGG pathway of their KEGG reaction, so a group may be only a fragment of its pathway. Arrows are two-way because the pipeline did not curate directions.

- acetate + L-cysteine zwitterion ⇌ O-acetyl-L-serine zwitterion + hydrogen sulfide in the intracellular. O3-acetyl-L-serine:hydrogen-sulfide 2-amino-2-carboxyethyltransferase (EC 2.5.1.47, 2.5.1.49, 2.5.1.65, 4.2.99.8), encoded by O3M_07350 or O3M_07380.
- CoA + O-acetyl-L-serine zwitterion ⇌ acetyl-CoA(4-) + L-serine in the intracellular. acetyl-CoA:L-serine O-acetyltransferase (EC 2.3.1.30), encoded by O3M_00820.
- O-succinyl-L-homoserinate(1-) + hydrogen sulfide ⇌ homocysteine zwitterion + succinate(2-) in the intracellular. O4-succinyl-L-homoserine:hydrogen sulfide S-(3-amino-3-carboxypropyl)transferase (EC 2.5.1.-, 2.5.1.48, 4.2.99.9), encoded by O3M_24060.
- CO(2) + ammonioacetaldehyde + succinate(2-) + HSO(3)(-) ⇌ 2-oxoglutarate + taurine + dioxygen in the intracellular. Taurine, 2-oxoglutarate:O2 oxidoreductase (sulfite-forming) (EC 1.14.11.17), encoded by O3M_19635.
- 3 H2O + 3 NADP(+) + hydrogen sulfide ⇌ 3 H(+) + 3 NADPH + HSO(3)(-) in the intracellular. hydrogen-sulfide:NADP+ oxidoreductase (EC 1.8.1.2, 1.8.2.2), encoded by O3M_05745 or O3M_05750.
- H(+) + thioredoxin disulfide + adenosine 3',5'-bisphosphate + HSO(3)(-) ⇌ thioredoxin + 3'-phosphoadenosine-5'-phosphosulfate in the intracellular. adenosine 3',5'-bisphosphate,sulfite:oxidized-thioredoxin oxidoreductase (3'-phosphoadenosine-5'-phosphosulfate -forming) (EC 1.8.4.8), encoded by O3M_05755.
- H(+) + 3'-phosphoadenosine-5'-phosphosulfate + ADP ⇌ adenosine 5'-phosphosulfate + ATP in the intracellular. ATP:adenylylsulfate 3'-phosphotransferase (EC 2.7.1.25), encoded by O3M_05825 or O3M_22465.
- H(+) + ATP + sulfate ⇌ diphosphate(3-) + adenosine 5'-phosphosulfate in the intracellular. ATP:sulfate adenylyltransferase (EC 2.7.7.4), encoded by O3M_05815 or O3M_05820.
- H2O + 3'-phosphoadenosine-5'-phosphosulfate ⇌ adenosine 5'-phosphosulfate + phosphate in the intracellular. 3'-Phospho-5'-adenylyl sulfate 3'-phosphohydrolase (EC 3.1.3.7), encoded by O3M_22465 or O3M_05825.
- H(+) + sulfate + ADP ⇌ adenosine 5'-phosphosulfate + phosphate in the intracellular. ADP:sulfate adenylyltransferase (EC 2.7.7.5), encoded by O3M_05815 or O3M_05820.
- H2O + adenosine 5'-phosphosulfate ⇌ 2 H(+) + AMP + sulfate in the intracellular. Adenylylsulfate sulfohydrolase (EC 3.6.2.1), encoded by O3M_05815 or O3M_05820.
- 8 H(+) + 3 reduced ferredoxin + HSO(3)(-) ⇌ 3 oxidized ferredoxin + 3 H2O + hydrogen sulfide in the intracellular. Hydrogen-sulfide:ferredoxin oxidoreductase (EC 1.8.7.1), encoded by O3M_05745 or O3M_05750.
- 3 H2O + hydrogen sulfide + an oxidized electron acceptor ⇌ 6 H(+) + AH2 + HSO(3)(-) in the intracellular. hydrogen-sulfide:acceptor oxidoreductase (EC 1.8.99.1), encoded by O3M_05745 or O3M_05750.
- CoA + O-succinyl-L-homoserinate(1-) ⇌ L-homoserine zwitterion + succinyl-CoA(5-) in the intracellular. Succinyl-CoA:L-homoserine O-succinyltransferase (EC 2.3.1.46), encoded by O3M_23735.